Achromobacter xylosoxidans EHB_G1408 (cristalzucsd/Achromobacter_xylosoxidans): Glycerophospholipid metabolism (part 1 of 2)
Organism: Achromobacter xylosoxidans
159 reactions and 32 genes.
The model file names no subsystems; reactions are grouped by the subsystem or pathway that their identifiers have in BiGG, VMH, KEGG or MetaCyc, so a group may be only a fragment of its pathway.

1. Glycerophosphodiester phosphodiesterase (Glycerophosphocholine), EC 3.1.4.46, 3.1.4.2
   Sn-Glycero-3-phosphocholine + H2O → H+ + Glycerol 3-phosphate + Choline  (cytoplasm)
   Genes: fig|222.367.peg.2302

2. Phosphatidylglycerol synthase (n-C18:0), EC 2.7.8.5
   Glycerol 3-phosphate + CDP-1,2-dioctadecanoylglycerol → H+ + CMP + Phosphatidylglycerophosphate (dioctadecanoyl, n-C18:0)  (cytoplasm)
   Genes: fig|222.367.peg.3021

3. Phosphatidylglycerol phosphate phosphatase (n-C18:0), EC 3.1.3.27
   H2O + Phosphatidylglycerophosphate (dioctadecanoyl, n-C18:0) → Phosphate + Phosphatidylglycerol (dioctadecanoyl, n-C18:0)  (cytoplasm)
   Genes: fig|222.367.peg.1665

4. Glycerol-3-phosphate acyltransferase (C14:1), EC 2.3.1.15
   Glycerol 3-phosphate + Cis-tetradec-7-enoyl-[acyl-carrier protein] (n-C14:1) → 1-tetradec-7-enoyl-sn-glycerol 3-phosphate + Acyl carrier protein  (cytoplasm)
   Genes: fig|222.367.peg.2741

5. 1-tetradec-7-enoyl-sn-glycerol 3-phosphate O-acyltransferase (n-C14:1), EC 2.3.1.51
   Cis-tetradec-7-enoyl-[acyl-carrier protein] (n-C14:1) + 1-tetradec-7-enoyl-sn-glycerol 3-phosphate → 1,2-ditetradec-7-enoyl-sn-glycerol 3-phosphate + Acyl carrier protein  (cytoplasm)
   Genes: fig|222.367.peg.5716 or fig|222.367.peg.3621

6. CDP-diacylglycerol synthetase (n-C14:1), EC 2.7.7.41
   H+ + 1,2-ditetradec-7-enoyl-sn-glycerol 3-phosphate + CTP → CDP-1,2-ditetradec-7-enoylglycerol + Diphosphate  (cytoplasm)
   Genes: fig|222.367.peg.4791

7. Phosphatidylglycerol synthase (n-C14:1)
   Glycerol 3-phosphate + CDP-1,2-ditetradec-7-enoylglycerol → Phosphatidylglycerophosphate (ditetradec-7-enoyl, n-C14:1) + H+ + CMP  (cytoplasm)
   Genes: fig|222.367.peg.993

8. Phosphatidylglycerol phosphate phosphatase (n-C14:1)
   Phosphatidylglycerophosphate (ditetradec-7-enoyl, n-C14:1) + H2O → Phosphate + Phosphatidylglycerol (ditetradec-7-enoyl, n-C14:1)  (cytoplasm)
   Genes: fig|222.367.peg.1665

9. Phosphatidylserine syntase (n-C14:1)
   L-Serine + CDP-1,2-ditetradec-7-enoylglycerol → H+ + CMP + Phosphatidylserine (ditetradec-7-enoyl, n-C14:1)  (cytoplasm)
   Genes: fig|222.367.peg.3852

10. Phosphatidylserine decarboxylase (n-C14:1)
   H+ + Phosphatidylserine (ditetradec-7-enoyl, n-C14:1) → Phosphatidylethanolamine (ditetradec-7-enoyl, n-C14:1) + CO2  (cytoplasm)
   Genes: fig|222.367.peg.5557

11. Glycerol-3-phosphate acyltransferase (C18:1), EC 2.3.1.15
   Glycerol 3-phosphate + Cis-octadec-11-enoyl-[acyl-carrier protein] (n-C18:1) → 1-octadec-11-enoyl-sn-glycerol 3-phosphate + Acyl carrier protein  (cytoplasm)
   Genes: fig|222.367.peg.2741

12. 1-octadec-7-enoyl-sn-glycerol 3-phosphate O-acyltransferase (n-C18:1), EC 2.3.1.51
   1-octadec-11-enoyl-sn-glycerol 3-phosphate + Cis-octadec-11-enoyl-[acyl-carrier protein] (n-C18:1) → 1,2-dioctadec-11-enoyl-sn-glycerol 3-phosphate + Acyl carrier protein  (cytoplasm)
   Genes: fig|222.367.peg.5716 or fig|222.367.peg.3621

13. CDP-diacylglycerol synthetase (n-C18:1), EC 2.7.7.41
   H+ + 1,2-dioctadec-11-enoyl-sn-glycerol 3-phosphate + CTP → Diphosphate + CDP-1,2-dioctadec-11-enoylglycerol  (cytoplasm)
   Genes: fig|222.367.peg.4791

14. Phosphatidylglycerol synthase (n-C18:1), EC 2.7.8.5
   Glycerol 3-phosphate + CDP-1,2-dioctadec-11-enoylglycerol → H+ + CMP + Phosphatidylglycerophosphate (dioctadec-11-enoyl, n-C18:1)  (cytoplasm)
   Genes: fig|222.367.peg.3021

15. Phosphatidylglycerol phosphate phosphatase (n-C18:1), EC 3.1.3.27
   H2O + Phosphatidylglycerophosphate (dioctadec-11-enoyl, n-C18:1) → Phosphate + Phosphatidylglycerol (dioctadec-11-enoyl, n-C18:1)  (cytoplasm)
   Genes: fig|222.367.peg.1665

16. Cyclopropane fatty acid synthase (Phosphatidylglycerol, n-C18:0), EC 2.1.1.79
   2 S-Adenosyl-L-methionine + Phosphatidylglycerol (dioctadec-11-enoyl, n-C18:1) → 2 H+ + 2 S-Adenosyl-L-homocysteine + Cyclopropane phosphatidylglycerol (dioctadec-11,12-cyclo-anoyl, n-C18:0 cyclo)  (cytoplasm)
   Genes: fig|222.367.peg.315 or fig|222.367.peg.3076 or fig|222.367.peg.4549

17. Phosphatidylserine syntase (n-C18:1), EC 2.7.8.8
   L-Serine + CDP-1,2-dioctadec-11-enoylglycerol → H+ + Phosphatidylserine (dioctadec-11-enoyl, n-C18:1) + CMP  (cytoplasm)
   Genes: fig|222.367.peg.3852

18. Phosphatidylserine decarboxylase (n-C18:1), EC 4.1.1.65
   H+ + Phosphatidylserine (dioctadec-11-enoyl, n-C18:1) → Phosphatidylethanolamine (dioctadec-11-enoyl, n-C18:1) + CO2  (cytoplasm)
   Genes: fig|222.367.peg.5557

19. Cyclopropane fatty acid synthase (Phosphatidylethanolamine, n-C18:0), EC 2.1.1.79
   2 S-Adenosyl-L-methionine + Phosphatidylethanolamine (dioctadec-11-enoyl, n-C18:1) → 2 H+ + 2 S-Adenosyl-L-homocysteine + Cyclopropane phosphatidylethanolamine (dioctadec-11,12-cyclo-anoyl, n-C18:0 cyclo)  (cytoplasm)
   Genes: fig|222.367.peg.315 or fig|222.367.peg.3076 or fig|222.367.peg.4549

20. Glycerol-3-phosphate acyltransferase (C14:0), EC 2.3.1.15
   Glycerol 3-phosphate + Myristoyl-ACP (n-C14:0ACP) → 1-tetradecanoyl-sn-glycerol 3-phosphate + Acyl carrier protein  (cytoplasm)
   Genes: fig|222.367.peg.2737

21. 1-tetradecanoyl-sn-glycerol 3-phosphate O-acyltransferase (n-C14:0), EC 2.3.1.51
   1-tetradecanoyl-sn-glycerol 3-phosphate + Myristoyl-ACP (n-C14:0ACP) → 1,2-ditetradecanoyl-sn-glycerol 3-phosphate + Acyl carrier protein  (cytoplasm)
   Genes: fig|222.367.peg.5716 or fig|222.367.peg.3621

22. CDP-diacylglycerol synthetase (n-C14:0), EC 2.7.7.41
   H+ + CTP + 1,2-ditetradecanoyl-sn-glycerol 3-phosphate → CDP-1,2-ditetradecanoylglycerol + Diphosphate  (cytoplasm)
   Genes: fig|222.367.peg.4791

23. Phosphatidylglycerol synthase (n-C14:0)
   Glycerol 3-phosphate + CDP-1,2-ditetradecanoylglycerol → H+ + Phosphatidylglycerophosphate (ditetradecanoyl, n-C14:0) + CMP  (cytoplasm)
   Genes: fig|222.367.peg.3021

24. Phosphatidylglycerol phosphate phosphatase (n-C14:0)
   Phosphatidylglycerophosphate (ditetradecanoyl, n-C14:0) + H2O → Phosphate + Phosphatidylglycerol (ditetradecanoyl, n-C14:0)  (cytoplasm)
   Genes: fig|222.367.peg.1665

25. Glycerol-3-phosphate acyltransferase (C16:0), EC 2.3.1.15
   Glycerol 3-phosphate + Palmitoyl-ACP (n-C16:0ACP) → 1-hexadecanoyl-sn-glycerol 3-phosphate + Acyl carrier protein  (cytoplasm)
   Genes: fig|222.367.peg.2741

26. 1-hexadecanoyl-sn-glycerol 3-phosphate O-acyltransferase (n-C16:0), EC 2.3.1.51
   1-hexadecanoyl-sn-glycerol 3-phosphate + Palmitoyl-ACP (n-C16:0ACP) → 1,2-dihexadecanoyl-sn-glycerol 3-phosphate + Acyl carrier protein  (cytoplasm)
   Genes: fig|222.367.peg.5716 or fig|222.367.peg.3621

27. CDP-diacylglycerol synthetase (n-C16:0), EC 2.7.7.41
   1,2-dihexadecanoyl-sn-glycerol 3-phosphate + H+ + CTP → Diphosphate + CDP-1,2-dihexadecanoylglycerol  (cytoplasm)
   Genes: fig|222.367.peg.4791

28. Phosphatidylglycerol synthase (n-C16:0), EC 2.7.8.5
   Glycerol 3-phosphate + CDP-1,2-dihexadecanoylglycerol → H+ + Phosphatidylglycerophosphate (dihexadecanoyl, n-C16:0) + CMP  (cytoplasm)
   Genes: fig|222.367.peg.3021

29. Phosphatidylglycerol phosphate phosphatase (n-C16:0), EC 3.1.3.27
   Phosphatidylglycerophosphate (dihexadecanoyl, n-C16:0) + H2O → Phosphate + Phosphatidylglycerol (dihexadecanoyl, n-C16:0)  (cytoplasm)
   Genes: fig|222.367.peg.1665

30. Phosphatidylserine syntase (n-C16:0), EC 2.7.8.8
   L-Serine + CDP-1,2-dihexadecanoylglycerol → H+ + Phosphatidylserine (dihexadecanoyl, n-C16:0) + CMP  (cytoplasm)
   Genes: fig|222.367.peg.3852

31. Phosphatidylserine decarboxylase (n-C16:0), EC 4.1.1.65
   H+ + Phosphatidylserine (dihexadecanoyl, n-C16:0) → Phosphatidylethanolamine (dihexadecanoyl, n-C16:0) + CO2  (cytoplasm)
   Genes: fig|222.367.peg.5557

32. Glycerol-3-phosphate acyltransferase (C16:1), EC 2.3.1.15
   Glycerol 3-phosphate + Cis-hexadec-9-enoyl-[acyl-carrier protein] (n-C16:1) → 1-hexadec-9-enoyl-sn-glycerol 3-phosphate + Acyl carrier protein  (cytoplasm)
   Genes: fig|222.367.peg.2741

33. 1-hexadec-7-enoyl-sn-glycerol 3-phosphate O-acyltransferase (n-C16:1), EC 2.3.1.51
   Cis-hexadec-9-enoyl-[acyl-carrier protein] (n-C16:1) + 1-hexadec-9-enoyl-sn-glycerol 3-phosphate → 1,2-dihexadec-9-enoyl-sn-glycerol 3-phosphate + Acyl carrier protein  (cytoplasm)
   Genes: fig|222.367.peg.5716 or fig|222.367.peg.3621

34. CDP-diacylglycerol synthetase (n-C16:1), EC 2.7.7.41
   H+ + CTP + 1,2-dihexadec-9-enoyl-sn-glycerol 3-phosphate → CDP-1,2-dihexadec-9-enoylglycerol + Diphosphate  (cytoplasm)
   Genes: fig|222.367.peg.4791

35. Phosphatidylserine syntase (n-C16:1), EC 2.7.8.8
   CDP-1,2-dihexadec-9-enoylglycerol + L-Serine → H+ + Phosphatidylserine (dihexadec-9-enoyl, n-C16:1) + CMP  (cytoplasm)
   Genes: fig|222.367.peg.3852

36. Phosphatidylserine decarboxylase (n-C16:1), EC 4.1.1.65
   H+ + Phosphatidylserine (dihexadec-9-enoyl, n-C16:1) → Phosphatidylethanolamine (dihexadec-9enoyl, n-C16:1) + CO2  (cytoplasm)
   Genes: fig|222.367.peg.5557

37. Cyclopropane fatty acid synthase (Phosphatidylethanolamine, n-C16:0), EC 2.1.1.79
   2 S-Adenosyl-L-methionine + Phosphatidylethanolamine (dihexadec-9enoyl, n-C16:1) → 2 H+ + Cyclopropane phosphatidylethanolamine (dihexadec-9,10-cyclo-anoyl, n-C16:0 cyclo) + 2 S-Adenosyl-L-homocysteine  (cytoplasm)
   Genes: fig|222.367.peg.315 or fig|222.367.peg.3076 or fig|222.367.peg.4549

38. Phosphatidylglycerol synthase (n-C16:1), EC 2.7.8.5
   CDP-1,2-dihexadec-9-enoylglycerol + Glycerol 3-phosphate → H+ + Phosphatidylglycerophosphate (dihexadec-9-enoyl, n-C16:1) + CMP  (cytoplasm)
   Genes: fig|222.367.peg.3021

39. Phosphatidylglycerol phosphate phosphatase (n-C16:1), EC 3.1.3.27
   Phosphatidylglycerophosphate (dihexadec-9-enoyl, n-C16:1) + H2O → Phosphatidylglycerol (dihexadec-9-enoyl, n-C16:1) + Phosphate  (cytoplasm)
   Genes: fig|222.367.peg.1665

40. Cyclopropane fatty acid synthase (Phosphatidylglycerol, n-C16:0), EC 2.1.1.79
   Phosphatidylglycerol (dihexadec-9-enoyl, n-C16:1) + 2 S-Adenosyl-L-methionine → 2 H+ + 2 S-Adenosyl-L-homocysteine + Cyclopropane phosphatidylglycerol (dihexadec-9,10-cyclo-anoyl, n-C16:0 cyclo)  (cytoplasm)
   Genes: fig|222.367.peg.315 or fig|222.367.peg.3076 or fig|222.367.peg.4549

41. Glycerol-3-phosphate acyltransferase (C12:0), EC 2.3.1.15
   Glycerol 3-phosphate + Dodecanoyl-ACP (n-C12:0ACP) → 1-dodecanoyl-sn-glycerol 3-phosphate + Acyl carrier protein  (cytoplasm)
   Genes: fig|222.367.peg.2741

42. 1-tetradecanoyl-sn-glycerol 3-phosphate O-acyltransferase (n-C12:0), EC 2.3.1.51
   Dodecanoyl-ACP (n-C12:0ACP) + 1-dodecanoyl-sn-glycerol 3-phosphate → 1,2-didodecanoyl-sn-glycerol 3-phosphate + Acyl carrier protein  (cytoplasm)
   Genes: fig|222.367.peg.5716 or fig|222.367.peg.3621

43. CDP-diacylglycerol synthetase (n-C12:0), EC 2.7.7.41
   H+ + CTP + 1,2-didodecanoyl-sn-glycerol 3-phosphate → CDP-1,2-didodecanoylglycerol + Diphosphate  (cytoplasm)
   Genes: fig|222.367.peg.4791

44. Phosphatidylglycerol synthase (n-C12:0), EC 2.7.8.5
   CDP-1,2-didodecanoylglycerol + Glycerol 3-phosphate → H+ + CMP + Phosphatidylglycerophosphate (didodecanoyl, n-C12:0)  (cytoplasm)
   Genes: fig|222.367.peg.3021

45. Phosphatidylglycerol phosphate phosphatase (n-C14:0), EC 3.1.3.27
   H2O + Phosphatidylglycerophosphate (didodecanoyl, n-C12:0) → Phosphate + Phosphatidylglycerol (didodecanoyl, n-C12:0)  (cytoplasm)
   Genes: fig|222.367.peg.1665

46. Phosphatidylserine syntase (n-C12:0), EC 2.7.8.8
   CDP-1,2-didodecanoylglycerol + L-Serine → H+ + Phosphatidylserine (didodecanoyl, n-C12:0) + CMP  (cytoplasm)
   Genes: fig|222.367.peg.3852

47. Phosphatidylserine decarboxylase (n-C12:0), EC 4.1.1.65
   H+ + Phosphatidylserine (didodecanoyl, n-C12:0) → Phosphatidylethanolamine (didodecanoyl, n-C12:0) + CO2  (cytoplasm)
   Genes: fig|222.367.peg.5557

48. Acyl-phosphate:glycerol-3-phosphate acyltransferase (C12:0)
   Glycerol 3-phosphate + Dodecanoly-phosphate (n-C12:0) → H+ + Phosphate + 1-dodecanoyl-sn-glycerol 3-phosphate  (cytoplasm)
   Genes: fig|222.367.peg.2316

49. Acyl-phosphate:glycerol-3-phosphate acyltransferase (C18:0)
   Glycerol 3-phosphate + Octadecanoyl-phosphate (n-C18:0) → H+ + Phosphate + 1-octadecanoyl-sn-glycerol 3-phosphate  (cytoplasm)
   Genes: fig|222.367.peg.2316

50. 1-octadecanoyl-sn-glycerol 3-phosphate O-acyltransferase (n-C18:0), EC 2.3.1.51
   Octadecanoyl-ACP (n-C18:0ACP) + 1-octadecanoyl-sn-glycerol 3-phosphate → 1,2-dioctadecanoyl-sn-glycerol 3-phosphate + Acyl carrier protein  (cytoplasm)
   Genes: fig|222.367.peg.5716 or fig|222.367.peg.3621

51. CDP-diacylglycerol synthetase (n-C18:0), EC 2.7.7.41
   H+ + CTP + 1,2-dioctadecanoyl-sn-glycerol 3-phosphate → CDP-1,2-dioctadecanoylglycerol + Diphosphate  (cytoplasm)
   Genes: fig|222.367.peg.4791

52. Phosphatidylserine syntase (n-C18:0), EC 2.7.8.8
   L-Serine + CDP-1,2-dioctadecanoylglycerol → H+ + Phosphatidylserine (dioctadecanoyl, n-C18:0) + CMP  (cytoplasm)
   Genes: fig|222.367.peg.3852

53. Phosphatidylserine decarboxylase (n-C18:0), EC 4.1.1.65
   H+ + Phosphatidylserine (dioctadecanoyl, n-C18:0) → Phosphatidylethanolamine (dioctadecanoyl, n-C18:0) + CO2  (cytoplasm)
   Genes: fig|222.367.peg.5557

54. Acyl-phosphate:glycerol-3-phosphate acyltransferase (C16:1)
   Glycerol 3-phosphate + Hexadecanoyl-phosphate (n-C16:1) → H+ + Phosphate + 1-hexadec-9-enoyl-sn-glycerol 3-phosphate  (cytoplasm)
   Genes: fig|222.367.peg.2316

55. Acyl-phosphate:glycerol-3-phosphate acyltransferase (C16:0)
   Glycerol 3-phosphate + Hexadecanoyl-phosphate (n-C16:0) → H+ + 1-hexadecanoyl-sn-glycerol 3-phosphate + Phosphate  (cytoplasm)
   Genes: fig|222.367.peg.2316

56. Acyl-phosphate:glycerol-3-phosphate acyltransferase (C18:1)
   Glycerol 3-phosphate + Octadecanoyl-phosphate (n-C18:1) → 1-octadec-11-enoyl-sn-glycerol 3-phosphate + H+ + Phosphate  (cytoplasm)
   Genes: fig|222.367.peg.2316

57. Acyl-phosphate:glycerol-3-phosphate acyltransferase (C14:1)
   Glycerol 3-phosphate + Tetradecanoyl-phosphate (n-C14:1) → H+ + Phosphate + 1-tetradec-7-enoyl-sn-glycerol 3-phosphate  (cytoplasm)
   Genes: fig|222.367.peg.2316

58. Acyl-phosphate:glycerol-3-phosphate acyltransferase (C14:0)
   Glycerol 3-phosphate + Tetradecanoyl-phosphate (n-C14:0) → H+ + Phosphate + 1-tetradecanoyl-sn-glycerol 3-phosphate  (cytoplasm)
   Genes: fig|222.367.peg.2316

59. Glycerol-3-phosphate acyltransferase (C18:0), EC 2.3.1.15
   Glycerol 3-phosphate + Octadecanoyl-ACP (n-C18:0ACP) → 1-octadecanoyl-sn-glycerol 3-phosphate + Acyl carrier protein  (cytoplasm)
   Genes: fig|222.367.peg.2316

60. Glycerophosphodiester phosphodiesterase (Glycerophosphoinositol), EC 3.1.4.44
   H2O + Sn-Glycero-3-phospho-1-inositol → H+ + Glycerol 3-phosphate + Myo-Inositol  (cytoplasm)
   Genes: fig|222.367.peg.2302

61. Glycerophosphodiester phosphodiesterase (Glycerophosphocholine), EC 3.1.4.46, 3.1.4.2
   H2O + Sn-Glycero-3-phosphocholine → H+ + Choline + Glycerol 3-phosphate  (periplasm)
   Genes: fig|222.367.peg.2302

62. Glycerophosphodiester phosphodiesterase (Glycerophosphoserine), EC 3.1.4.46
   H2O + Glycerophosphoserine → H+ + L-Serine + Glycerol 3-phosphate  (periplasm)
   Genes: fig|222.367.peg.2302

63. Glycerophosphodiester phosphodiesterase (Glycerophosphoglycerol), EC 3.1.4.46
   Glycerophosphoglycerol + H2O → H+ + Glycerol 3-phosphate + Glycerol  (cytoplasm)
   Genes: fig|222.367.peg.2302

64. Lysophospholipase L2 (2-acylglycerophosphoethanolamine, n-C18:0), EC 3.1.1.5
   H2O + 2-Acyl-sn-glycero-3-phosphoethanolamine (n-C18:0) → H+ + Octadecanoate (n-C18:0) + Sn-Glycero-3-phosphoethanolamine  (cytoplasm)
   Genes: fig|222.367.peg.5279

65. Glycerophosphodiester phosphodiesterase (Glycerophosphoethanolamine), EC 3.1.4.46, 3.1.4.2
   Sn-Glycero-3-phosphoethanolamine + H2O → H+ + Glycerol 3-phosphate + Ethanolamine  (cytoplasm)
   Genes: fig|222.367.peg.2302

66. 2-acyl-glycerophospho-glycerol acyltransferase (n-C18:0)
   Octadecanoate (n-C18:0) + 2-Acyl-sn-glycero-3-phosphoglycerol (n-C18:0) + ATP → Diphosphate + Phosphatidylglycerol (dioctadecanoyl, n-C18:0) + AMP  (cytoplasm)
   Genes: fig|222.367.peg.5696

67. 2-acyl-glycerophospho-ethanolamine acyltransferase (n-C18:0), EC 2.3.1.40
   Octadecanoate (n-C18:0) + ATP + 2-Acyl-sn-glycero-3-phosphoethanolamine (n-C18:0) → Diphosphate + Phosphatidylethanolamine (dioctadecanoyl, n-C18:0) + AMP  (cytoplasm)
   Genes: fig|222.367.peg.3674 or fig|222.367.peg.2112 or fig|222.367.peg.3051 or fig|222.367.peg.548 or fig|222.367.peg.2515 or fig|222.367.peg.5696

68. Apolipoprotein N-acyltransferase (phosphatidylethanolamine, periplasm)
   Applipoprotein + Phosphatidylethanolamine (dihexadecanoyl, n-C16:0) → Lipoprotein + 2-Acyl-sn-glycero-3-phosphoethanolamine (n-C16:0)  (periplasm)
   Genes: fig|222.367.peg.4713

69. Phosphatidylglycerol phosphate phosphatase (periplasm, n-C14:0)
   H2O + Phosphatidylglycerophosphate (ditetradecanoyl, n-C14:0) → Phosphatidylglycerol (ditetradecanoyl, n-C14:0) + Phosphate  (periplasm)
   Genes: fig|222.367.peg.1665

70. Cardiolipin synthase (periplasmic, n-C14:0)
   2 Phosphatidylglycerol (ditetradecanoyl, n-C14:0) ⇌ Cardiolipin (tetratetradecanoyl, n-C14:0) + Glycerol  (periplasm)
   Genes: fig|222.367.peg.3148 or fig|222.367.peg.995 or fig|222.367.peg.2925

71. Cardiolipin synthase (periplasmic, n-C18:0)
   2 Phosphatidylglycerol (dioctadecanoyl, n-C18:0) ⇌ Glycerol + Cardiolipin (tetraoctadecanoyl, n-C18:0)  (periplasm)
   Genes: fig|222.367.peg.3148

72. Cardiolipin synthase (periplasmic, n-C18:1)
   2 Phosphatidylglycerol (dioctadec-11-enoyl, n-C18:1) ⇌ Glycerol + Cardiolipin (tetraoctadec-11-enoyl, n-C18:1)  (periplasm)
   Genes: fig|222.367.peg.3148 or fig|222.367.peg.2925

73. Cardiolipin synthase (periplasmic, n-C12:0)
   2 Phosphatidylglycerol (didodecanoyl, n-C12:0) ⇌ Cardiolipin (tetradodecanoyl, n-C12:0) + Glycerol  (periplasm)
   Genes: fig|222.367.peg.3148

74. Cardiolipin synthase (periplasmic, n-C16:0)
   2 Phosphatidylglycerol (dihexadecanoyl, n-C16:0) ⇌ Glycerol + Cardiolipin (tetrahexadecanoyl, n-C16:0)  (periplasm)
   Genes: fig|222.367.peg.3148

75. Cardiolipin synthase (periplasmic, n-C14:1)
   2 Phosphatidylglycerol (ditetradec-7-enoyl, n-C14:1) ⇌ Cardiolipin (tetratetradec-7-enoyl, n-C14:1) + Glycerol  (periplasm)
   Genes: fig|222.367.peg.3148 or fig|222.367.peg.995 or fig|222.367.peg.2925

76. Cardiolipin synthase (periplasmic, n-C16:1)
   2 Phosphatidylglycerol (dihexadec-9-enoyl, n-C16:1) ⇌ Glycerol + Cardiolipin (tetrahexadec-9-enoyl, n-C16:1)  (periplasm)

77. Cardiolipin hydrolase (periplasm, n-C16:1)
   H2O + Cardiolipin (tetrahexadec-9-enoyl, n-C16:1) → H+ + 1,2-dihexadec-9-enoyl-sn-glycerol 3-phosphate + Phosphatidylglycerol (dihexadec-9-enoyl, n-C16:1)  (periplasm)

78. Phosphatidylglycerol phosphate phosphatase (periplasm, n-C14:1)
   H2O + Phosphatidylglycerophosphate (ditetradec-7-enoyl, n-C14:1) → Phosphatidylglycerol (ditetradec-7-enoyl, n-C14:1) + Phosphate  (periplasm)
   Genes: fig|222.367.peg.1665

79. Phospholipase A2 (phosphatidylglycerol, n-C14:1) (periplasm)
   H2O + Phosphatidylglycerol (ditetradec-7-enoyl, n-C14:1) → H+ + Tetradecenoate (n-C14:1) + 1-Acyl-sn-glycero-3-phosphoglycerol (n-C14:1)  (periplasm)
   Genes: fig|222.367.peg.2988

80. Lysophospholipase L1 (2-acylglycerophosphoglycerol, n-C14:1) (periplasm)
   H2O + 1-Acyl-sn-glycero-3-phosphoglycerol (n-C14:1) → H+ + Tetradecenoate (n-C14:1) + Glycerophosphoglycerol  (periplasm)
   Genes: fig|222.367.peg.2299